Path2Models BMID000000142026: Amino sugar and nucleotide sugar metabolism
Organism: Synechococcus sp. (strain WH8102)
32 reactions and 31 genes.
The model assigns no subsystems; reactions are grouped by the KEGG pathway of their KEGG reaction, so a group may be only a fragment of its pathway. Arrows are two-way because the pipeline did not curate directions.

1. GDP-L-fucose:NADP+ 4-oxidoreductase (3,5-epimerizing) (MNXR2597_i), EC 1.1.1.271
   H(+) + GDP-4-dehydro-6-deoxy-alpha-D-mannose(2-) + NADPH <=> GDP-beta-L-fucose(2-) + NADP(+)  (intracellular)
   Genes: SYNW0423

2. UDP-N-acetylmuramate:NADP+ oxidoreductase (MNXR55988_i), EC 1.1.1.158
   H(+) + UDP-N-acetyl-3-O-(1-carboxylatovinyl)-alpha-D-glucosamine + NADPH <=> NADP(+) + UDP-N-acetyl-alpha-D-muramate  (intracellular)
   Genes: SYNW0028

3. UDP-N-acetylmuramate:NADP+ oxidoreductase (MNXR56251_i), EC 1.1.1.158
   H(+) + NADH(2-) + UDP-N-acetyl-3-O-(1-carboxylatovinyl)-alpha-D-glucosamine <=> UDP-N-acetyl-alpha-D-muramate + NAD(+)  (intracellular)
   Genes: SYNW0028

4. UDP-glucose:NAD+ 6-oxidoreductase (MNXR24865_i), EC 1.1.1.22
   H2O + UDP-D-glucose(2-) + 2 NAD(+) <=> 3 H(+) + 2 NADH(2-) + UDP-alpha-D-glucuronate(3-)  (intracellular)
   Genes: SYNW0199

5. UDP-glucuronate 4-epimerase (MNXR5459_i), EC 5.1.3.6
   UDP-alpha-D-galacturonate <=> UDP-alpha-D-glucuronate(3-)  (intracellular)
   Genes: SYNW0200

6. GDP-mannose 4,6-hydro-lyase (GDP-4-dehydro-6-deoxy-D-mannose-forming) (MNXR2783_i), EC 4.2.1.47
   H2O + GDP-4-dehydro-6-deoxy-alpha-D-mannose(2-) <=> GDP-alpha-D-mannose  (intracellular)
   Genes: SYNW0422

7. GTP:alpha-D-mannose-1-phosphate guanylyltransferase (MNXR3412_i), EC 2.7.7.13
   H(+) + GTP + alpha-D-mannose 1-phosphate(2-) <=> diphosphate(3-) + GDP-alpha-D-mannose  (intracellular)
   Genes: SYNW0148 or SYNW0919 or SYNW2266

8. GDP:D-mannose-1-phosphate guanylyltransferase (MNXR55693_i), EC 2.7.7.22
   H(+) + GDP-alpha-D-mannose + phosphate <=> H(+) + GDP(2-) + alpha-D-mannose 1-phosphate(2-)  (intracellular)
   Genes: SYNW0148 or SYNW0919 or SYNW2266

9. ATP:alpha-D-glucose-1-phosphate adenylyltransferase (MNXR33815_i), EC 2.7.7.27
   H(+) + ATP + alpha-D-glucose 1-phosphate(2-) <=> diphosphate(3-) + ADP-D-glucose  (intracellular)
   Genes: SYNW1118

10. UTP:N-acetyl-alpha-D-glucosamine-1-phosphate uridylyltransferase (MNXR5200_i), EC 2.7.7.23
   H(+) + diphosphate(3-) + UDP-N-acetyl-alpha-D-glucosamine(2-) <=> H(+) + UTP (3-) + N-acetyl-alpha-D-glucosamine 1-phosphate(2-)  (intracellular)
   Genes: SYNW1003

11. Acetyl-CoA:D-glucosamine-1-phosphate N-acetyltransferase (MNXR2417_i), EC 2.3.1.157
   H(+) + CoA + N-acetyl-alpha-D-glucosamine 1-phosphate(2-) <=> acetyl-CoA(4-) + alpha-D-glucosamine 1-phosphate(1-)  (intracellular)
   Genes: SYNW1003

12. acetyl-CoA:D-glucosamine-6-phosphate N-acetyltransferase (MNXR375_i), EC 2.3.1.4
   H(+) + CoA + N-acetyl-D-glucosamine 6-phosphate <=> acetyl-CoA(4-) + 2-ammonio-2-deoxy-D-glucopyranose 6-phosphate(1-)  (intracellular)
   Genes: SYNW2286

13. L-glutamine:D-fructose-6-phosphate isomerase (deaminating) (MNXR37162_i), EC 2.6.1.16
   L-glutamine zwitterion + beta-D-fructofuranose 6-phosphate(2-) <=> 2-ammonio-2-deoxy-D-glucopyranose 6-phosphate(1-) + L-glutamate  (intracellular)
   Genes: SYNW0145 or SYNW0540

14. D-glucosamine-6-phosphate aminohydrolase (ketol isomerizing) (MNXR37125_i), EC 3.5.99.6
   H2O + 2-ammonio-2-deoxy-D-glucopyranose 6-phosphate(1-) <=> NH4(+) + beta-D-fructofuranose 6-phosphate(2-)  (intracellular)
   Genes: SYNW0540 or SYNW0145

15. alpha-D-Glucose 6-phosphate ketol-isomerase (MNXR35757_i), EC 5.3.1.9
   beta-D-fructofuranose 6-phosphate(2-) <=> alpha-D-glucose 6-phosphate(2-)  (intracellular)
   Genes: SYNW1256

16. alpha-D-Glucose 1-phosphate 1,6-phosphomutase (MNXR34277_i), EC 5.4.2.10, 5.4.2.2, 5.4.2.5, 5.4.2.6, 5.4.2.8
   alpha-D-glucose 6-phosphate(2-) <=> alpha-D-glucose 1-phosphate(2-)  (intracellular)
   Genes: SYNW2154

17. ATP:alpha-D-glucose 6-phosphotransferase (MNXR14890_i), EC 2.7.1.1, 2.7.1.2
   H(+) + alpha-D-glucose 6-phosphate(2-) + ADP <=> ATP + alpha-D-glucose  (intracellular)
   Genes: SYNW1480 or SYNW1487

18. Polyphosphate:D-glucose 6-phosphotransferase (MNXR14977_i), EC 2.7.1.63
   an oligophosphate + alpha-D-glucose <=> an oligophosphate + alpha-D-glucose 6-phosphate(2-)  (intracellular)
   Genes: SYNW1480 or SYNW1487

19. ATP:D-fructose 6-phosphotransferase (MNXR35952_i), EC 2.7.1.1, 2.7.1.4
   H(+) + ADP + beta-D-fructofuranose 6-phosphate(2-) <=> beta-D-fructofuranose + ATP  (intracellular)
   Genes: SYNW0117

20. N-Acetyl-D-glucosamine-6-phosphate amidohydrolase (MNXR542_i), EC 3.5.1.25
   H2O + N-acetyl-D-glucosamine 6-phosphate <=> acetate + 2-ammonio-2-deoxy-D-glucopyranose 6-phosphate(1-)  (intracellular)
   Genes: SYNW2286

21. D-Glucosamine 1-phosphate 1,6-phosphomutase (MNXR4183_i), EC 5.4.2.10, 5.4.2.2
   alpha-D-glucosamine 1-phosphate(1-) <=> 2-ammonio-2-deoxy-D-glucopyranose 6-phosphate(1-)  (intracellular)
   Genes: SYNW0282

22. CTP:N-acetylneuraminate cytidylyltransferase (MNXR1223_i), EC 2.7.7.43
   H(+) + diphosphate(3-) + CMP-N-acetyl-beta-neuraminate <=> N-acetylneuraminate + CTP(3-)  (intracellular)
   Genes: SYNW0398 or SYNW0444

23. phosphoenolpyruvate:N-acetyl-D-mannosamine C-(1-carboxyvinyl)transferase (phosphate-hydrolysing, 2-carboxy-2-oxoethyl-forming) (MNXR59284_i), EC 2.5.1.56, 4.1.3.19
   H2O + N-acetyl-alpha-D-mannosamine + phosphoenolpyruvate <=> N-acetylneuraminate + phosphate  (intracellular)
   Genes: SYNW0394 or SYNW0448

24. CTP:N-glycoloylneuraminate cytidylyltransferase (MNXR15600_i), EC 2.7.7.43
   H(+) + diphosphate(3-) + CMP-N-glycoloyl-beta-neuraminate(2-) <=> N-glycoloylneuraminate + CTP(3-)  (intracellular)
   Genes: SYNW0398 or SYNW0444

25. UDP-N-acetyl-D-glucosamine 2-epimerase (MNXR55977_i), EC 3.2.1.-, 3.2.1.183, 5.1.3.14
   H2O + UDP-N-acetyl-alpha-D-glucosamine(2-) <=> H(+) + UDP + N-acetyl-alpha-D-mannosamine  (intracellular)
   Genes: SYNW1830

26. UDP-6-sulfo-6-deoxyglucose sulfohydrolase (MNXR56706_i), EC 3.13.1.1
   H2O + UDP-alpha-D-6-sulfoquinovose <=> UDP-D-glucose(2-) + HSO(3)(-)  (intracellular)
   Genes: SYNW0052

27. UDP-glucose 4-epimerase (MNXR55998_i), EC 5.1.3.2
   UDP-D-glucose(2-) <=> UDP-alpha-D-galactose  (intracellular)
   Genes: SYNW0191 or SYNW0421 or SYNW0445

28. UDP-N-acetyl-D-glucosamine 2-epimerase (MNXR55976_i), EC 5.1.3.14
   UDP-N-acetyl-alpha-D-glucosamine(2-) <=> UDP-N-acetyl-alpha-D-mannosamine  (intracellular)
   Genes: SYNW1830

29. Phosphoenolpyruvate:UDP-N-acetyl-D-glucosamine 1-carboxyvinyl-transferase (MNXR55980_i), EC 2.5.1.7
   UDP-N-acetyl-alpha-D-glucosamine(2-) + phosphoenolpyruvate <=> UDP-N-acetyl-3-O-(1-carboxylatovinyl)-alpha-D-glucosamine + phosphate  (intracellular)
   Genes: SYNW1633

30. N-Acetyl-D-glucosamine 6-phosphate 2-epimerase (MNXR55038_i), EC 5.1.3.9
   N-acetyl-D-glucosamine 6-phosphate <=> N-acetyl-D-mannosamine-6-phosphate  (intracellular)
   Genes: SYNW1855

31. phosphoenolpyruvate:N-acetyl-D-mannosamine-6-phosphate C-(1-carboxyvinyl)transferase (phosphate-hydrolysing, 2-carboxy-2-oxoethyl-forming) (MNXR54955_i), EC 2.5.1.56, 2.5.1.57
   N-acetyl-D-mannosamine-6-phosphate + H2O + phosphoenolpyruvate <=> N-acetylneuraminate-9-phosphate + phosphate  (intracellular)
   Genes: SYNW0394 or SYNW0448

32. N-acetylmuramate 6-phosphate hydro-lyase (N-acetyl-D-glucosamine 6-phosphate forming) (MNXR393_i), EC 4.2.1.126
   (R)-lactate + N-acetyl-D-glucosamine 6-phosphate <=> N-acetyl-beta-muramate 6-phosphate + H2O  (intracellular)
   Genes: SYNW1266